Fatty acid biosynthesis in Phoenicibacter congonensis
Subsystem of 1944646.3 (emmamglass/ProbioticsAndWomensHealth), a genome-scale metabolic model of Phoenicibacter congonensis. It holds 8 reactions and 2 genes.
The model file names no subsystems; reactions are grouped by the subsystem or pathway that their identifiers have in BiGG, VMH, KEGG or MetaCyc, so a group may be only a fragment of its pathway.
The model names genes by KEGG entries, such as shi:Shel_07980. These are probably homologs, not this organism's own genes.

1. ACCOACr (rxn38011_c), EC 6.4.1.2
   ATP + Acetyl-CoA + H2CO3 => Malonyl-CoA + ADP + Phosphate + H+  (cytosol)
   Genes: shi:Shel_07980

2. (3R)-3-Hydroxypalmitoyl-[acyl-carrier-protein]:NADP+ oxidoreductase (rxn31257_c), EC 1.1.1.100, 2.3.1.85, 2.3.1.86
   R-3-hydroxypalmitoyl-acyl-carrierprotein- + NADP + 2 H+ <=> 3-oxohexadecanoyl-acp + NADPH  (cytosol)
   Genes: aswu:HUW51_04645

3. 3-Oxo-Dodecanoyl-[Acyl-Carrier Protein] Reductase (rxn38489_c), EC 1.1.1.100, 2.3.1.85, 2.3.1.86
   D-3-Hydroxydodecanoyl-[acp] + NADP <=> 3-oxododecanoyl-acp + NADPH  (cytosol)
   Genes: aswu:HUW51_04645

4. (3R)-3-Hydroxydecanoyl-[acyl-carrier-protein]:NADP+ oxidoreductase (rxn31255_c), EC 1.1.1.100, 2.3.1.85, 2.3.1.86
   (R)-3-Hydroxydecanoyl-[acyl-carrier protein] + NADP <=> 3-oxodecanoyl-acp + NADPH + H+  (cytosol)
   Genes: aswu:HUW51_04645

5. (3R)-3-Hydroxybutanoyl-[acyl-carrier protein]:NADP+ oxidoreductase (rxn31254_c), EC 1.1.1.100, 2.3.1.85, 2.3.1.86
   (R)-3-Hydroxybutanoyl-[acyl-carrier protein] + NADP <=> Acetoacetyl-ACP + NADPH  (cytosol)
   Genes: aswu:HUW51_04645

6. 3-Oxo-Meristoyl-[Acyl-Carrier Protein] Reductase (rxn38492_c), EC 1.1.1.100, 2.3.1.85, 2.3.1.86
   HMA + NADP <=> 3-oxotetradecanoyl-acp + NADPH  (cytosol)
   Genes: aswu:HUW51_04645

7. (3R)-3-Hydroxyoctanoyl-[acyl-carrier-protein]:NADP+ oxidoreductase (rxn31256_c), EC 1.1.1.100, 2.3.1.85, 2.3.1.86
   (R)-3-Hydroxyoctanoyl-[acyl-carrier protein] + NADP <=> 3-oxooctanoyl-acp + NADPH + H+  (cytosol)
   Genes: aswu:HUW51_04645

8. 3-Hydroxyhexanoyl-[Acyl-Carrier Protein] Reductase (rxn38484_c), EC 1.1.1.100, 2.3.1.85, 2.3.1.86
   D-3-Hydroxyhexanoyl-[acp] + NADP <=> 3-Oxohexanoyl-[acp] + NADPH  (cytosol)
   Genes: aswu:HUW51_04645

Genes: shi:Shel_07980, aswu:HUW51_04645